Exchange and demand reactions in an organism or community that the file does not name
Subsystem of GCF_001421705 (apachecolab/GEM-Generation-Pipeline), a genome-scale metabolic model of an organism or community that the file does not name. It holds 278 reactions.

Boundary reactions, extracellular space, both ways: 2,5-diketo-D-gluconate; 2-Aminoethylphosphonate; N 2 methyl 3 5 dinitrophenyl 4 methyl 3 5 dinitroaniline; 2-Phosphoglycolate; 3,4-Dihydroxy-trans-cinnamate; N N bis 3 5 dinitrotolyl amine; 3 AMP; 3 CMP; 3 Hydroxy 4 acetylthiobutanoic acid; 3-Methylbutanoic acid; 4-Hydroxy-benzyl alcohol; 4-Hydroxybenzaldehyde; 4-Hydroxybenzoate; 4 Oxopentanoate; 5'-deoxyribose; 5-Methylcytosine; 6 acetylthiohexanoic acid; L-alanine-L-glutamate; L-Cysteate; 3 hydroxy cis myristol 7 en; 3 Hydroxy 7 phenylheptanoic acid; D-Arabitol; Acetate; Acetoacetate; N-Acetyl-D-glucosamine; N-Acetyl-D-mannosamine; Cis-Aconitate; R Acetoin; Acetamide; Ala L asp L; Ala L glu L; D-Alanine; L-Alanine; D-Alanyl-D-alanine; L alaninylhistidine; L alaninylleucine; L alaninylthreonine; L alaninyltryptophan; N-Acetyl-D-glucosamine(anhydrous)N-Acetylmuramic acid; Ampicillin; Arbutin 6-phosphate; Arbutin; L-Arginine; L-Ascorbate; L-Asparagine; Arsenite; Arsenate; L-Aspartate; Beta alanylL alanine; Beta alanyl beta alanine; Beta alanylL glycine; Beta alanylL leucine; Beta Alaninamide; Biotin; Butyrate (n-C4:0); Butanesulfonate; Butanesulfonate; Benzoate; Calcium; L-Carnosine; Cadmium; Cys Gly; Choline; N,N'-diacetylchitobiose; Trans-Cinnamate; Citrate; Chloride; Chloramphenicol; Carboxymycobactin T (R=8 carbon, final carbon is carboxyl group); CO2; Carbon monoxide; Co2+; L-Carnitine; Chromate; Creatinine; Crotonobetaine; Copper; Hydrogen cyanide; Cyanate; L-Cysteine; 2,3-dihydroxybenzoate; Decanoate (n-C10:0); Doxorubicin; Deoxyribose; 1-deoxy-D-xylulose; Enterochelin; Ethanesulfonate; Ethanesulfonate; Ethanol; Formaldehyde; Iron(III) chelated carboxymycobactin T (R=8 carbon, final carbon is carboxyl group); Fe2+; Iron (Fe3+); Fe(III)dicitrate; 2-3-dihydroxybenzoylserine trimer-Fe-III; Ferrypyoverdine P putida KT2440 specific; Fe-enterobactin; Ferulate; Formate; D-Fructose; L-fuculose; Fumarate; Fusidic acid; Sn-Glycero-3-phosphocholine; Sn-Glycero-3-phospho-1-inositol; Glycerophosphoserine; D-Galactose; D-Galactonate; D Galactarate; Galactitol; D-Galacturonate; D-Glucosamine; D-Glucose; D-Glucuronate; L-Glutamine; L-Glutamate; Gly asn L; Gly asp L; Glycine; Gly glu L; Gly pro L C7H12N2O3; Glycine betaine; Glycerol 2-phosphate; Glycerol 3-phosphate; Glycerol; L glycinylglutamine; L glycinylglutamate; Glycylglycine; L Glycinylmethionine; Glycylphenylalanine; L glycinylserine; Guanosine; Reduced glutathione; Guanine; Hydrogen; H2O; Hydrogen sulfide; H+; Bicarbonate; Hexanesulfonate; L-Histidine; L histidinylglycine; L histidinylhistidine; Heptanoate; Hexanoate (n-C6:0); Hypoxanthine; Isobutyrate; Isocitrate; Indole 3 acetaldehyde; L-Isoleucine.
Boundary reactions, extracellular space, both ways: Indole 3 acetate; Indole; Myo-Inositol; Inosine; Isethionic acid; Iron bound extracellular staphyloferrin A; Iron bound extracellular staphyloferrin B; Isethionate; Potassium; D-Lactate; L-Lactate; Lactose; D Leucine; L-Leucine; Leucylleucine; Linoleic acid (all cis C18:2) n-6; D-Lysine; L-Lysine; M-Xylene; D-Malate; L-Malate; Maltose; Maltoheptaose; Maltohexaose; Maltotriose; D-Mannose; Methanol; Met L ala L C8H16N2O3S; D-Methionine; L-Methionine; Magnesium; Manganese; D-Mannitol 1-phosphate; D-Mannitol; Molybdate; Methanesulfonate; Sodium; Nicotinate; Ammonium; Nickel; NMN; Nitrite; Nitrate; Nonanoate; Novobiocin; O2; Oxaloacetate; Octadecenoate (n-C18:1); Octanoate (n-C8:0); Ornithine; Orotate; Oxalate; P-methyltoluene; Phenylethyl alcohol; Phenethylamine; Pentanesulfonate; L-Phenylalanine; 10 Phenyldecanoic acid; 7 Phenylheptanoic acid; 6 Phenylhexanoic acid; Protoheme; 9 Phenylnonanoic acid; 8 Phenyloctanoic acid; 5 phenylvaleric acid; Phosphate; Pimelate; (R)-Pantothenate; Propionate (n-C3:0); L-Proline; L-Prolinylglycine; Proline-histidine-glutamine tripeptide; Pentanoate; Putrescine; Petroselaidic acid; Pyoverdine P putida specific; Pyruvate; Quinate; D-Ribose; L-Rhamnose; N Ribosylnicotinamide; Sulfur; Salicylate; Salmochelin-S2-Fe-III; Salmochelin-S4; Salmochelin-S4-Fe-III; Salmochelin-SX; D-Sorbitol; Selenate; L-Serine; Serine-glutamine-glycine tripeptide; Siroheme; Shikimate; Selenite; Sulfite; Sulfate; Spermidine; Staphyloferrin A; Staphyloferrin B; Sucrose; Sulfoacetate; Sulfoacetate; D-tartrate; L-tartrate; Taurine; Tricarballylate; Thiocyanate; Thiamin; L-Threonine; Thymine; 2 4 6 Trinitrotoluene; Toluene; Trehalose; L-Tryptophan; Thiosulfate; Tetracycline; D Tyrosine; L-Tyrosine; Uracil; Urea; D Valine; L-Valine; D-Xylose; Zinc.
Boundary reactions, cytosol, leaves the system: 2-Octaprenyl-6-hydroxyphenol; P-Cresol; S-Adenosyl-4-methylthio-2-oxobutanoate; Heme O C49H56FeN4O5; Siroheme.